# Glycolysis / Gluconeogenesis - Burkholderia pseudomallei K96243
KEGG pathway bps00010
Organism: Burkholderia pseudomallei K96243 (Prokaryotes > Bacteria > Betaproteobacteria > Burkholderia)
Genes are placed on KEGG's reference pathway by orthology. The organism may not use every step.
Class: Metabolism > Carbohydrate metabolism

Glycolysis is the process of converting glucose into pyruvate and generating small amounts of ATP (energy) and NADH (reducing power). It is a central pathway that produces important precursor metabolites: six-carbon compounds of glucose-6P and fructose-6P and three-carbon compounds of glycerone-P, glyceraldehyde-3P, glycerate-3P, phosphoenolpyruvate, and pyruvate. Acetyl-CoA, another important precursor metabolite, is produced by oxidative decarboxylation of pyruvate. When the enzyme genes of this pathway are examined in completely sequenced genomes, the reaction steps of three-carbon compounds from glycerone-P to pyruvate form a conserved core module, which is found in almost all organisms and which sometimes contains operon structures in bacterial genomes. Gluconeogenesis is a synthesis pathway of glucose from noncarbohydrate precursors. It is essentially a reversal of glycolysis with minor variations of alternative paths.

Glycolysis (Embden-Meyerhof pathway), glucose => pyruvate (module M00001, complete in this genome):
1. alpha-D-Glucose => alpha-D-Glucose 6-phosphate. ATP + alpha-D-Glucose <=> ADP + alpha-D-Glucose 6-phosphate (R01786, EC 2.7.1.2). Catalysed by glucokinase: glk (BPSL2614).
2. alpha-D-Glucose 6-phosphate <=> D-Fructose 6-phosphate (R13199, EC 5.3.1.9). Catalysed by glucose-6-phosphate isomerase: pgi (BPSL1413).
3. D-Fructose 6-phosphate => D-Fructose 1,6-bisphosphate. ATP + D-Fructose 6-phosphate <=> ADP + D-Fructose 1,6-bisphosphate (R00756, EC 2.7.1.11). Catalysed by 6-phosphofructokinase 2: BPSS1957.
4. D-Fructose 1,6-bisphosphate <=> Glycerone phosphate + D-Glyceraldehyde 3-phosphate (R01068, EC 4.1.2.13). Catalysed by fructose-bisphosphate aldolase, class II: cbbA (BPSL0798).
5. Glycerone phosphate <=> D-Glyceraldehyde 3-phosphate. D-Glyceraldehyde 3-phosphate <=> Glycerone phosphate (R01015, EC 5.3.1.1). Catalysed by triosephosphate isomerase (TIM): tpiA (BPSL1209).
6. D-Glyceraldehyde 3-phosphate <=> 3-Phospho-D-glyceroyl phosphate. D-Glyceraldehyde 3-phosphate + Orthophosphate + NAD+ <=> 3-Phospho-D-glyceroyl phosphate + NADH + H+ (R01061, EC 1.2.1.12). Catalysed by glyceraldehyde 3-phosphate dehydrogenase (phosphorylating): gapA (BPSL2952).
7. 3-Phospho-D-glyceroyl phosphate <=> 3-Phospho-D-glycerate. ATP + 3-Phospho-D-glycerate <=> ADP + 3-Phospho-D-glyceroyl phosphate (R01512, EC 2.7.2.3). Catalysed by phosphoglycerate kinase: pgk (BPSL0796).
8. 3-Phospho-D-glycerate <=> 2-Phospho-D-glycerate. 2-Phospho-D-glycerate <=> 3-Phospho-D-glycerate (R01518, EC 5.4.2.11). Catalysed by 2,3-bisphosphoglycerate-dependent phosphoglycerate mutase: gpmA (BPSL0443); 2,3-bisphosphoglycerate-dependent phosphoglycerate mutase: BPSL2902.
9. 2-Phospho-D-glycerate <=> Phosphoenolpyruvate. 2-Phospho-D-glycerate <=> Phosphoenolpyruvate + H2O (R00658, EC 4.2.1.11). Catalysed by enolase 1/2/3: eno (BPSL2270).
10. Phosphoenolpyruvate => Pyruvate. ATP + Pyruvate <=> ADP + Phosphoenolpyruvate (R00200, EC 2.7.1.40). Catalysed by pyruvate kinase: pykA (BPSL0797), pyk (BPSS0128).

Gluconeogenesis, oxaloacetate => fructose-6P (module M00003, complete in this genome):
1. Oxaloacetate => Phosphoenolpyruvate. GTP + Oxaloacetate <=> GDP + Phosphoenolpyruvate + CO2 (R00431, EC 4.1.1.32). Catalysed by phosphoenolpyruvate carboxykinase (GTP): pckG (BPSL1324). Alternatively: ITP + Oxaloacetate <=> IDP + Phosphoenolpyruvate + CO2 (R00726, EC 4.1.1.32). Catalysed by phosphoenolpyruvate carboxykinase (GTP): pckG.
2. Phosphoenolpyruvate <=> 2-Phospho-D-glycerate. Reaction R00658 (eno), as in step 9 of module M00001.
3. 2-Phospho-D-glycerate <=> 3-Phospho-D-glycerate. Reaction R01518 (gpmA, BPSL2902), as in step 8 of module M00001.
4. 3-Phospho-D-glycerate <=> 3-Phospho-D-glyceroyl phosphate. Reaction R01512 (pgk), as in step 7 of module M00001.
5. 3-Phospho-D-glyceroyl phosphate <=> D-Glyceraldehyde 3-phosphate. Reaction R01061 (gapA), as in step 6 of module M00001.
6. D-Glyceraldehyde 3-phosphate <=> Glycerone phosphate. Reaction R01015 (tpiA), as in step 5 of module M00001.
7. Glycerone phosphate + D-Glyceraldehyde 3-phosphate <=> D-Fructose 1,6-bisphosphate. Reaction R01068 (cbbA), as in step 4 of module M00001.
8. D-Fructose 1,6-bisphosphate => D-Fructose 6-phosphate. D-Fructose 1,6-bisphosphate + H2O <=> D-Fructose 6-phosphate + Orthophosphate (R00762, EC 3.1.3.11). Catalysed by fructose-1,6-bisphosphatase I: fbp (BPSL2547).

Pyruvate oxidation, pyruvate => acetyl-CoA (module M00307, complete in this genome):
1. Pyruvate + Thiamin diphosphate => 2-(alpha-Hydroxyethyl)thiamine diphosphate. Pyruvate + Thiamin diphosphate <=> 2-(alpha-Hydroxyethyl)thiamine diphosphate + CO2 (R00014, EC 1.2.4.1). Catalysed by pyruvate dehydrogenase E1 component: pdhA (BPSL2301), aceE (BPSS1711).
2. 2-(alpha-Hydroxyethyl)thiamine diphosphate + Enzyme N6-(lipoyl)lysine <=> [Dihydrolipoyllysine-residue acetyltransferase] S-acetyldihydrolipoyllysine + Thiamin diphosphate (R03270, EC 1.2.4.1). Catalysed by pyruvate dehydrogenase E1 component: pdhA, aceE.
3. [Dihydrolipoyllysine-residue acetyltransferase] S-acetyldihydrolipoyllysine <=> Acetyl-CoA + Enzyme N6-(dihydrolipoyl)lysine. Acetyl-CoA + Enzyme N6-(dihydrolipoyl)lysine <=> CoA + [Dihydrolipoyllysine-residue acetyltransferase] S-acetyldihydrolipoyllysine (R02569, EC 2.3.1.12). Catalysed by pyruvate dehydrogenase E2 component (dihydrolipoyllysine-residue acetyltransferase): pdhB (BPSL2300).
- Alternative to steps 1-3: Pyruvate => Acetyl-CoA. Pyruvate + CoA + NAD+ <=> Acetyl-CoA + CO2 + NADH + H+ (R00209, EC 1.2.1.104). Catalysed by pyruvate dehydrogenase E1 component: pdhA, aceE; dihydrolipoyl dehydrogenase: odhL (BPSL1907), BPSL2299, lpdV (BPSS2270); pyruvate dehydrogenase E2 component (dihydrolipoyllysine-residue acetyltransferase): pdhB.
4. Enzyme N6-(dihydrolipoyl)lysine <=> Enzyme N6-(lipoyl)lysine. Enzyme N6-(dihydrolipoyl)lysine + NAD+ <=> Enzyme N6-(lipoyl)lysine + NADH + H+ (R07618, EC 1.8.1.4). Catalysed by dihydrolipoyl dehydrogenase: odhL, BPSL2299, lpdV.

Further reactions:
- alpha-D-Glucose <=> beta-D-Glucose (R01602, EC 5.1.3.3). Catalysed by aldose 1-epimerase: BPSL2964, BPSS2067.
- beta-D-Glucose => beta-D-Glucose 6-phosphate. ATP + beta-D-Glucose <=> ADP + beta-D-Glucose 6-phosphate (R01600, EC 2.7.1.2). Catalysed by glucokinase: glk.
- alpha-D-Glucose 6-phosphate <=> beta-D-Glucose 6-phosphate (R02739, EC 5.3.1.9). Catalysed by glucose-6-phosphate isomerase: pgi.
- alpha-D-Glucose 6-phosphate <=> beta-D-Fructose 6-phosphate (R02740, EC 5.3.1.9). Catalysed by glucose-6-phosphate isomerase: pgi.
- Pyruvate <=> Phosphoenolpyruvate. ATP + Pyruvate + H2O <=> AMP + Phosphoenolpyruvate + Orthophosphate (R00199, EC 2.7.9.2). Catalysed by pyruvate, water dikinase: ppsA (BPSL2140).
- Acetate => Acetyl-CoA. ATP + Acetate + CoA <=> AMP + Diphosphate + Acetyl-CoA (R00235, EC 6.2.1.1). Catalysed by acetyl-CoA synthetase: BPSL1380, acoE (BPSS0375), BPSS0618.
- Acetaldehyde <=> Acetate. Acetaldehyde + NAD+ + H2O <=> Acetate + NADH + H+ (R00710, EC 1.2.1.3). Catalysed by aldehyde dehydrogenase (NAD+): BPSL1020, BPSL1550.
- Acetaldehyde <=> Acetate. Acetaldehyde + NADP+ + H2O <=> Acetate + NADPH + H+ (R00711, EC 1.2.1.-). Catalysed by aldehyde dehydrogenase: acoD (BPSL3369).
- Ethanol <=> Acetaldehyde. Ethanol + NADP+ <=> Acetaldehyde + NADPH + H+ (R00746, EC 1.1.1.2). Catalysed by alcohol dehydrogenase (NADP+): adhC (BPSL0192).
- Ethanol <=> Acetaldehyde. Ethanol + NAD+ <=> Acetaldehyde + NADH + H+ (R00754, EC 1.1.1.1). Catalysed by S-(hydroxymethyl)glutathione dehydrogenase / alcohol dehydrogenase: flhA (BPSL0820); alcohol dehydrogenase, propanol-preferring: BPSS1918, adhA (BPSS1944).
- D-Glucose 1-phosphate => alpha-D-Glucose. D-Glucose 1-phosphate + H2O <=> alpha-D-Glucose + Orthophosphate (R00947, EC 3.1.3.10). Catalysed by glucose-1-phosphatase: BPSS1413.
- D-Glucose 1-phosphate <=> alpha-D-Glucose 6-phosphate (R00959, EC 5.4.2.2). Catalysed by phosphomannomutase / phosphoglucomutase: pgm (BPSL2666).
- Ethanol => Acetaldehyde. Ethanol + Ubiquinone <=> Acetaldehyde + Ubiquinol (R09479, EC 1.1.5.5). Catalysed by alcohol dehydrogenase (quinone), cytochrome c subunit: BPSL0720.

Compounds on the reference map, across all species:
Pyruvate; Acetyl-CoA; D-Glucose; Acetate; Oxaloacetate; Thiamin diphosphate; Phosphoenolpyruvate; Acetaldehyde; D-Fructose 6-phosphate; D-Glucose 1-phosphate; Glycerone phosphate; D-Glyceraldehyde 3-phosphate; (S)-Lactate; 3-Phospho-D-glycerate; beta-D-Glucose; 3-Phospho-D-glyceroyl phosphate; alpha-D-Glucose; D-Fructose 1,6-bisphosphate; Ethanol; 2-Phospho-D-glycerate; alpha-D-Glucose 6-phosphate; 2,3-Bisphospho-D-glycerate; beta-D-Glucose 6-phosphate; Salicin; 2-(alpha-Hydroxyethyl)thiamine diphosphate; Arbutin; Arbutin 6-phosphate; Salicin 6-phosphate; Enzyme N6-(lipoyl)lysine; Enzyme N6-(dihydrolipoyl)lysine; [Dihydrolipoyllysine-residue acetyltransferase] S-acetyldihydrolipoyllysine

Modules complete in this genome:
- Glycolysis, core module involving three-carbon compounds (M00002)
- Gluconeogenesis, oxaloacetate => fructose-6P (M00003)
- Glycolysis (Embden-Meyerhof pathway), glucose => pyruvate (M00001)
- Pyruvate oxidation, pyruvate => acetyl-CoA (M00307)

Related pathways:
- Citrate cycle (TCA cycle); Pentose phosphate pathway; Starch and sucrose metabolism; Pyruvate metabolism; Propanoate metabolism; Carbon fixation by Calvin cycle
